ergosterol biosynthesis II in Ectocarpus
Subsystem of phaeogem Ectocarpus sp2 MALE, a genome-scale metabolic model of Ectocarpus. It holds 3 reactions and 5 genes.

1. RXN-13883
   fungisterol + 2 a ferrocytochrome b5 + dioxygen + 2 H+ => ergosta-5,7-dienol + 2 a ferricytochrome b5 + 2 H2O  (cytosol)
   Genes: (Ecto_sp2_M_contig966_16557_1) or (Ecto_sp2_M_contig637_13229_1)

2. RXN-20445
   3 dioxygen + 4α, 14α-dimethyl ergosta-8,25(27)-dienol + 3 a reduced [NADPH-hemoprotein reductase] => 4α-methyl ergosta-8,14,25(27)-trienol + formate + 3 an oxidized [NADPH-hemoprotein reductase] + 4 H2O + H+  (cytosol)
   Genes: Ecto_sp2_M_contig4694_10931_1

3. RXN-20446
   4α-methyl ergosta-8,14,25(27)-trienol + NADPH + H+ => 4α-methyl ergosta-8,25(27)-dienol + NADP+  (cytosol)
   Genes: (Ecto_sp2_M_contig9502_16416_1) or (Ecto_sp2_M_contig242_6741_1)